Biotin metabolism in Campylobacter jejuni jejuni NCTC 11168
Subsystem of AGORA 1.03 Campylobacter jejuni jejuni NCTC 11168, a genome-scale metabolic model of Campylobacter jejuni jejuni NCTC 11168. It holds 17 reactions and 8 genes.

1. 8-amino-7-oxononanoate synthase (AOXSr), EC 2.3.1.47
   L-alanine + proton + Pimeloyl-CoA <-> 8-Amino-7-oxononanoate + carbon dioxide + Coenzyme A  (cytosol)
   Genes: 192222.29.peg.295

2. adenosylmethionine-8-amino-7-oxononanoate transaminase (AMAOTr), EC 2.6.1.62
   8-Amino-7-oxononanoate + S-Adenosyl-L-methionine <-> S-Adenosyl-4-methylthio-2-oxobutanoate + 7,8-Diaminononanoate  (cytosol)
   Genes: 192222.29.peg.296

3. dethiobiotin synthase (DBTS), EC 6.3.3.3
   ATP + carbon dioxide + 7,8-Diaminononanoate -> ADP + Dethiobiotin + 3 proton + hydrogenphosphate  (cytosol)
   Genes: 192222.29.peg.297

4. Biotin synthase (BTS4), EC 2.8.1.6
   S-Adenosyl-L-methionine + Dethiobiotin + Sulfur -> Biotin + 5-Deoxyadenosine + proton + L-methionine  (cytosol)
   Genes: 192222.29.peg.1649

5. 8-amino-7-oxononanoate synthase (pimeloyl-ACP) (AOXSr2), EC 2.3.1.47
   L-alanine + proton + Pimeloyl-ACP <-> 8-Amino-7-oxononanoate + acyl carrier protein + carbon dioxide  (cytosol)
   Genes: 192222.29.peg.298

6. biotin-[acetyl-CoA-carboxylase] ligase, irreversible (BACCLi)
   Biotinyl-5-AMP + Diphosphate -> ATP + Biotin + proton  (cytosol)
   Genes: 192222.29.peg.94

7. biotin-carboxyl-carrier-protein:carbon-dioxide ligase (ADP-forming) (BTNCLi)
   Holocarboxylase (biotin covalent bound to Lys residue of apoC) + ATP + Bicarbonate -> ADP + Carboxybiotin-carboxyl-carrier protein + proton + hydrogenphosphate  (cytosol)
   Genes: 192222.29.peg.1262 and 192222.29.peg.1261 and 192222.29.peg.94

8. Malonyl-CoA methyltransferase BioC (MALCOAMT)
   S-Adenosyl-L-methionine + Malonyl-CoA -> S-Adenosyl-L-homocysteine + Malonyl-CoA methyl ester  (cytosol)

9. Malonyl-CoA condensation catalyzed by FabH (MALCOACD)
   proton + Malonyl-[acyl-carrier protein] + Malonyl-CoA methyl ester -> 3-ketoglutaryl-ACP methyl ester + carbon dioxide + Coenzyme A  (cytosol)
   Genes: 192222.29.peg.296

10. 3-ketoacyl-ACP-reductase (FabG) (3OAACPR1)
   3-ketoglutaryl-ACP methyl ester + proton + Nicotinamide adenine dinucleotide phosphate - reduced -> 3-hydroxyglutaryl-ACP methyl ester + Nicotinamide adenine dinucleotide phosphate  (cytosol)
   Genes: 192222.29.peg.296

11. 3-hydroxyacyl-ACP-dehydratase (FabZ) (3HACPR1)
   3-hydroxyglutaryl-ACP methyl ester -> Enoylglutaryl-ACP methyl ester + Water  (cytosol)
   Genes: 192222.29.peg.296

12. Enoyl-ACP-reductase (FabI) (EACPR1)
   Enoylglutaryl-ACP methyl ester + proton + Nicotinamide adenine dinucleotide phosphate - reduced -> Glutaryl-ACP methyl ester + Nicotinamide adenine dinucleotide phosphate  (cytosol)
   Genes: 192222.29.peg.296

13. Glutaryl-ACP condensation catalyzed by FabB or FabF (GACPCD)
   Glutaryl-ACP methyl ester + proton + Malonyl-[acyl-carrier protein] -> 3-ketopimeloyl-ACP methyl ester + acyl carrier protein + carbon dioxide  (cytosol)
   Genes: 192222.29.peg.296

14. 3-ketoacyl-ACP-reductase (FabG) (3OAACPR2)
   3-ketopimeloyl-ACP methyl ester + proton + Nicotinamide adenine dinucleotide phosphate - reduced -> 3-hydroxypimeloyl-ACP methyl ester + Nicotinamide adenine dinucleotide phosphate  (cytosol)
   Genes: 192222.29.peg.296

15. 3-hydroxyacyl-ACP-dehydratase (FabZ) (3HACPR2)
   3-hydroxypimeloyl-ACP methyl ester -> Enoylpimeloyl-ACP methyl ester + Water  (cytosol)
   Genes: 192222.29.peg.296

16. Enoyl-ACP-reductase (FabI) (EACPR2)
   Enoylpimeloyl-ACP methyl ester + proton + Nicotinamide adenine dinucleotide phosphate - reduced -> Nicotinamide adenine dinucleotide phosphate + Pimeloyl-ACP methyl ester  (cytosol)
   Genes: 192222.29.peg.296

17. Cleavage of ester from pimeloyl-ACP methyl ester (BioH) (PMACPME)
   Water + Pimeloyl-ACP methyl ester -> proton + methanol + Pimeloyl-ACP  (cytosol)
   Genes: 192222.29.peg.297

Genes: 192222.29.peg.296, 192222.29.peg.295, 192222.29.peg.298, 192222.29.peg.94, 192222.29.peg.1262, 192222.29.peg.1261, 192222.29.peg.1649, 192222.29.peg.297